# Glycolysis / Gluconeogenesis - Wolbachia endosymbiont of Cruorifilaria tuberocauda
KEGG pathway wet00010
Organism: Wolbachia endosymbiont of Cruorifilaria tuberocauda (Prokaryotes > Bacteria > Alphaproteobacteria > Wolbachia)
The steps and any description are KEGG's general ones. This genome's genes are matched to them by orthology.
Class: Metabolism > Carbohydrate metabolism

[Pyruvate oxidation, pyruvate => acetyl-CoA (module M00307, complete in this genome)]
(1) Pyruvate + Thiamin diphosphate => 2-(alpha-Hydroxyethyl)thiamine diphosphate. Pyruvate + Thiamin diphosphate <=> 2-(alpha-Hydroxyethyl)thiamine diphosphate + CO2 (R00014, EC 1.2.4.1). Catalysed by pyruvate dehydrogenase E1 component subunit alpha: pdhA (GOY13_02105); pyruvate dehydrogenase E1 component subunit beta: GOY13_01990.
(2) 2-(alpha-Hydroxyethyl)thiamine diphosphate + Enzyme N6-(lipoyl)lysine <=> [Dihydrolipoyllysine-residue acetyltransferase] S-acetyldihydrolipoyllysine + Thiamin diphosphate (R03270, EC 1.2.4.1). Catalysed by pyruvate dehydrogenase E1 component subunit alpha: pdhA; pyruvate dehydrogenase E1 component subunit beta: GOY13_01990.
(3) [Dihydrolipoyllysine-residue acetyltransferase] S-acetyldihydrolipoyllysine <=> Acetyl-CoA + Enzyme N6-(dihydrolipoyl)lysine. Acetyl-CoA + Enzyme N6-(dihydrolipoyl)lysine <=> CoA + [Dihydrolipoyllysine-residue acetyltransferase] S-acetyldihydrolipoyllysine (R02569, EC 2.3.1.12). Catalysed by pyruvate dehydrogenase E2 component (dihydrolipoyllysine-residue acetyltransferase): GOY13_01035.
- Alternative to steps 1-3: Pyruvate => Acetyl-CoA. Pyruvate + CoA + NAD+ <=> Acetyl-CoA + CO2 + NADH + H+ (R00209, EC 1.2.1.104). Catalysed by pyruvate dehydrogenase E1 component subunit alpha: pdhA; pyruvate dehydrogenase E1 component subunit beta: GOY13_01990; dihydrolipoyl dehydrogenase: lpdA (GOY13_02410), lpdA (GOY13_03275); pyruvate dehydrogenase E2 component (dihydrolipoyllysine-residue acetyltransferase): GOY13_01035.
(4) Enzyme N6-(dihydrolipoyl)lysine <=> Enzyme N6-(lipoyl)lysine. Enzyme N6-(dihydrolipoyl)lysine + NAD+ <=> Enzyme N6-(lipoyl)lysine + NADH + H+ (R07618, EC 1.8.1.4). Catalysed by dihydrolipoyl dehydrogenase: lpdA.

[Gluconeogenesis, oxaloacetate => fructose-6P (module M00003, partly present)]
(1) Oxaloacetate => Phosphoenolpyruvate. Reaction R00431 or R00726 or R00341. No gene is listed for this step.
(2) Phosphoenolpyruvate <=> 2-Phospho-D-glycerate. 2-Phospho-D-glycerate <=> Phosphoenolpyruvate + H2O (R00658, EC 4.2.1.11). Catalysed by enolase 1/2/3: GOY13_00620.
(3) 2-Phospho-D-glycerate <=> 3-Phospho-D-glycerate (R01518, EC 5.4.2.12). Catalysed by 2,3-bisphosphoglycerate-independent phosphoglycerate mutase: GOY13_00640.
(4) 3-Phospho-D-glycerate <=> 3-Phospho-D-glyceroyl phosphate. ATP + 3-Phospho-D-glycerate <=> ADP + 3-Phospho-D-glyceroyl phosphate (R01512, EC 2.7.2.3). Catalysed by phosphoglycerate kinase: pgk (GOY13_03385).
(5) 3-Phospho-D-glyceroyl phosphate <=> D-Glyceraldehyde 3-phosphate. D-Glyceraldehyde 3-phosphate + Orthophosphate + NAD+ <=> 3-Phospho-D-glyceroyl phosphate + NADH + H+ (R01061, EC 1.2.1.12). Catalysed by glyceraldehyde 3-phosphate dehydrogenase (phosphorylating): gap (GOY13_02010).
(6) D-Glyceraldehyde 3-phosphate <=> Glycerone phosphate (R01015, EC 5.3.1.1). Catalysed by triosephosphate isomerase (TIM): GOY13_00425.
(7) Glycerone phosphate + D-Glyceraldehyde 3-phosphate <=> D-Fructose 1,6-bisphosphate. D-Fructose 1,6-bisphosphate <=> Glycerone phosphate + D-Glyceraldehyde 3-phosphate (R01068, EC 4.1.2.13). Catalysed by fructose-bisphosphate aldolase, class I: GOY13_00345.
(8) D-Fructose 1,6-bisphosphate => D-Fructose 6-phosphate. D-Fructose 1,6-bisphosphate + H2O <=> D-Fructose 6-phosphate + Orthophosphate (R00762, EC 3.1.3.11). Catalysed by fructose-1,6-bisphosphatase II: glpX (GOY13_01580).

[Further reactions]
- Pyruvate <=> Phosphoenolpyruvate. ATP + Pyruvate + Orthophosphate <=> AMP + Phosphoenolpyruvate + Diphosphate (R00206, EC 2.7.9.1). Catalysed by pyruvate, orthophosphate dikinase: GOY13_01575.

[Modules complete in this genome]
- Pyruvate oxidation, pyruvate => acetyl-CoA (M00307)
